Generated by homology with MetaCyc database (JunGeng/Microbiota-D3): crotonyl-CoA/ethylmalonyl-CoA/hydroxybutyryl-CoA cycle (engineered)
Organism: Odoribacter splanchnicus DSM 20712
4 reactions and 5 genes.

- CoA + NADP+ + succinate semialdehyde <-> NADPH + H+ + succinyl-CoA in the system. succinyl-CoA reductase;succinate semialdehyde dehydrogenase (EC 1.2.1.76), encoded by CKW01_RS10475. Rhea 26450; KEGG R09280.
- (R)-methylmalonyl-CoA <-> succinyl-CoA in the system. methylmalonyl-CoA mutase (EC 5.4.99.2), encoded by scpA or CKW01_RS07740. Rhea 22891; KEGG R00833.
- 4-hydroxybutanoate + ATP + CoA -> 4-hydroxybutanoyl-CoA + ADP + phosphate in the system. 4-hydroxybutyrate:CoA ligase (ADP-forming), encoded by CKW01_RS12645.
- 4-hydroxybutanoyl-CoA -> crotonyl-CoA + H2O in the system. 4-hydroxybutanoyl-CoA dehydratase;4-hydroxybutyryl-CoA dehydratase (EC 4.2.1.120), encoded by CKW01_RS10495. Rhea 26533; KEGG R05337.

Genes: CKW01_RS10475, CKW01_RS10495, CKW01_RS12645, scpA, CKW01_RS07740